One subsystem of Path2Models BMID000000140471, a genome-scale metabolic model of Cyanothece sp. (strain PCC 7822): 1 reaction and 6 genes.
The model assigns no subsystems; reactions are grouped by the KEGG pathway of their KEGG reaction, so a group may be only a fragment of its pathway. Arrows are two-way because the pipeline did not curate directions.

- indole + D-glyceraldehyde 3-phosphate <-> (1S,2R)-1-C-(indol-3-yl)glycerol 3-phosphate(2-) in the intracellular. (1S,2R)-1-C-(indol-3-yl)glycerol 3-phosphate D-glyceraldehyde-3-phosphate-lyase (EC 4.1.2.8, 4.2.1.20), encoded by Cyan7822_2350 or Cyan7822_2400 or MetaCyc_GJAC_1302_MONOMER or MetaCyc_GJAC_2428_MONOMER or MetaCyc_GJAC_2378_MONOMER or MetaCyc_GJAC_2429_MONOMER.

Subsystem: Benzoxazinoid biosynthesis